One subsystem of AGORA2 Escherichia coli BCE002 MS12, a genome-scale metabolic model of Escherichia coli BCE002 MS12, version 2.01: 13 reactions and 11 genes.

reaction | equation | compartment | EC | gene rule | PMID
ATP:Pantothenate 4-Phosphotransferase | ATP + pantetheine ⇌ ADP + proton + Pantetheine 4-phosphate | cytosol | 2.7.1.33 | 1116112.3.398_7.peg | -
Phosphopantetheine Adenylyltransferase (Ec 2.7.7.3) | ATP + proton + Pantetheine 4-phosphate → Dephospho-CoA + Diphosphate | cytosol | - | 1116112.3.4010_15.peg | -
Dephospho Coenzyme A Kinase | ATP + Dephospho-CoA → ADP + Coenzyme A + proton | cytosol | 2.7.1.24 | 1116112.3.290_12.peg | -
2 dehydropantoate formaldehyde lyase 3 methyl 2 oxobutanoate forming | 2-Dehydropantoate ⇌ 3-methyl-2-oxobutanoate + formaldehyde | cytosol | - | ECBCE002MS12_RS02245 | -
3-methyl-2-oxobutanoate hydroxymethyltransferase | 3-methyl-2-oxobutanoate + Water + 5,10-Methylenetetrahydrofolate → 2-Dehydropantoate + 5,6,7,8-Tetrahydrofolate | cytosol | 2.1.2.11 | 1116112.3.321.peg | -
2-dehydropantoate 2-reductase | 2-Dehydropantoate + proton + Nicotinamide adenine dinucleotide phosphate - reduced → Nicotinamide adenine dinucleotide phosphate + (R)-Pantoate | cytosol | 1.1.1.169 | 1116112.3.644.peg | -
pantothenate synthase | beta-alanine + ATP + (R)-Pantoate → AMP + proton + (R)-Pantothenate + Diphosphate | cytosol | 6.3.2.1 | 1116112.3.320.peg | -
Pantothenate Kinase | ATP + (R)-Pantothenate → D-4-Phosphopantothenate + ADP + proton | cytosol | 2.7.1.33 | 1116112.3.398_7.peg | -
Phosphopantothenate-Cysteine Ligase | D-4-Phosphopantothenate + ATP + L-cysteine → N-((R)-4-Phosphopantothenoyl)-L-cysteine + AMP + proton + Diphosphate | cytosol | 6.3.2.-, 6.3.2.5 | ECBCE002MS12_RS04035 | -
Phosphopantothenoylcysteine Decarboxylase | N-((R)-4-Phosphopantothenoyl)-L-cysteine + proton → Carbon dioxide + Pantetheine 4-phosphate | cytosol | 4.1.1.36 | 1116112.3.4015.peg | -
(R)-4-Phosphopantothenate:L-Cysteine Ligase Ec:6.3.2.5 | D-4-Phosphopantothenate + CTP + L-cysteine → N-((R)-4-Phosphopantothenoyl)-L-cysteine + CMP + proton + Diphosphate | cytosol | 6.3.2.5 | 1116112.3.4015.peg | -
acyl-carrier protein synthase | apoprotein + Coenzyme A → acyl carrier protein + proton + adenosine 3,5-bismonophosphate(4-) | cytosol | 2.7.8.7 | ECBCE002MS12_RS09450 | -
[acyl-carrier-protein] phosphodiesterase | acyl carrier protein + Water → apoprotein + proton + Pantetheine 4-phosphate | cytosol | 3.1.4.14 | ECBCE002MS12_RS20105 | -

Genes: ECBCE002MS12_RS02245, ECBCE002MS12_RS09450, ECBCE002MS12_RS20105, 1116112.3.290_12.peg, 1116112.3.644.peg, 1116112.3.321.peg, 1116112.3.320.peg, 1116112.3.398_7.peg, 1116112.3.4015.peg, ECBCE002MS12_RS04035, 1116112.3.4010_15.peg

Subsystem: CoA synthesis